One subsystem of AGORA2 Salmonella enterica subsp enterica serovar Heidelberg str B182, a genome-scale metabolic model of Salmonella enterica subsp enterica serovar Heidelberg str B182, version 2.01: 18 reactions and 30 genes.

reaction | equation | compartment | EC | gene rule | PMID
ADP:alpha-D-aldose-1-phosphate adenylyltransferase | ADP + beta-L-Aldose 1-phosphate <=> ADP-aldose + phosphate | cytosol | - | WP_001092252.1 | -
Amide hydrolase | Amide + H2O <=> R total + Ammonium | cytosol | - | WP_000800209.1 or SU5_RS01165 | -
cyclic 2,3-diphosphoglycerate synthase | 2,3-bisphosphonato-D-glycerate(5-) + ATP + H+ <=> ADP + Cyclic 2,3-bisphospho-D-glycerate + phosphate | cytosol | - | WP_001219244.1 or SU5_RS18125 | -
D-Glyceraldehyde 3-phosphate phosphatase | L-arginine + Glyceraldehyde 3-phosphate <=> H+ + L-N2-(2-Carboxyethyl)arginine + phosphate | cytosol | - | WP_000357288.1 or SU5_RS20105 | -
Carboxylic Acid Dissociation | CO2 + H2O <=> H+ + Bicarbonate | cytosol | 4.2.1.1 | SU5_RS04395 or WP_000651591.1 | -
Peptidylproline Cis-Trans-Isomerase | Peptidylproline-(Omega=0) <=> Peptidylproline-(Omega=180) | cytosol | 5.2.1.8 | WP_000861341.1 or WP_000969434.1 | -
Histone Acetyltransferase | Histone-N6-Acetyl-L-Lysine + CoA <=> Histone-L-Lysine + Acetyl-CoA | cytosol | 2.3.1.48 | WP_000965732.1 | -
Aminoacyl-tRNA Aminoacylhydrolase | N-Substituted-Aminoacyl-tRNA + H2O => N-Substituted-Amino-Acid + tRNA | cytosol | 3.1.1.29 | SU5_RS00385 | -
S-Adenosyl-L-Methionine:2- (3-Carboxy-3-Aminopropyl)-L-Histidine Methyltransferase | Peptide-2-[3-Carboxy-3-(Methylammonio)Propyl]-L-Histidine + S-Adenosyl-L-homocysteine + H+ <=> Peptide-2-(3-Carboxy-3-Aminopropyl)-L-Histidine + S-Adenosyl-L-methionine | cytosol | 2.1.1.98 | WP_000068733.1 | -
2-Oxo-acid carboxy-lyase | 2-Oxocarboxylate + H+ <=> Aldehyde + CO2 | cytosol | - | SU5_RS15975 | -
primary_alcohol:NAD+ oxidoreductase | Primary alcohol + NAD+ <=> Aldehyde + H+ + NADH | cytosol | - | WP_000152574.1 or SU5_RS12585 or SU5_RS11665 or WP_000864920.1 or SU5_RS02925 | -
alcohol:NAD+ oxidoreductase | 2-Hydroxymethylnaphthalene + NAD+ <=> 2-Naphthaldehyde + H+ + NADH | cytosol | - | WP_000152574.1 or SU5_RS12585 or SU5_RS11665 or WP_000864920.1 or SU5_RS02925 | -
alcohol:NAD+ oxidoreductase | 1-Hydroxymethylnaphthalene + NAD+ <=> 1-Naphthaldehyde + H+ + NADH | cytosol | - | WP_000152574.1 or SU5_RS12585 or WP_000864920.1 or SU5_RS02925 or SU5_RS11665 | -
Orthophosphoric-monoester phosphohydrolase (alkaline optimum) | H2O + Phosphate monoester <=> H+ + alcohol + phosphate | cytosol | - | WP_000217908.1 or WP_000985539.1 | -
NAD+:peptide-diphthamide N-(ADP-D-ribosyl)transferase | NAD+ + Peptide diphthamide <=> H+ + Nicotinamide + Peptide N-(ADP-D-ribosyl)diphthamide | cytosol | - | SU5_RS03340 or WP_000477838.1 | -
[Acetyl-CoA carboxylase] phosphate phosphohydrolase | [Acetyl-CoA carboxylase] phosphate + H2O <=> [Acetyl-CoA carboxylase] + H+ + phosphate | cytosol | - | WP_000482226.1 | -
Peroxidase (Multiple Substrates) | Hydrogen peroxide + methanol => formaldehyde + 2 H2O | cytosol | 1.11.1.21, 1.11.1.6, 1.11.1.7 | (WP_000019097.1 or SU5_RS10405 or SU5_RS01130 or WP_000488349.1) or (WP_000244731.1 or SU5_RS01130) | -
Secondary_alcohol:NAD+ oxidoreductase | Secondary alcohol + NAD+ <=> H+ + Ketone + NADH | cytosol | - | SU5_RS12585 or WP_000152574.1 or WP_000864920.1 or SU5_RS02925 or SU5_RS11665 | -

Subsystem: Miscellaneous